Alternate Carbon Metabolism in Escherichia coli str. K-12 substr. MG1655
Subsystem of glycolateanerobicNO3 (SBRG/MetPath), a genome-scale metabolic model of Escherichia coli str. K-12 substr. MG1655. It holds 195 reactions and 178 genes.

1. 3-hydroxycinnamate hydroxylase, EC 1.14.13.127
   3-hydroxycinnamic acid + H+ + NADH + O2 → 2,3-dihydroxicinnamic acid + H2O + NAD+  (cytosol)
   Genes: mhpA

2. 2,3-dihydroxycinnamate 1,2-dioxygenase, EC 1.13.11.16
   2,3-dihydroxicinnamic acid + O2 → H+ + 2-hydroxy-6-ketononatrienedioate  (cytosol)
   Genes: mhpB

3. 2-hydroxy-6-ketononotrienedioate hydrolase, EC 3.7.1.14
   H2O + 2-hydroxy-6-ketononatrienedioate → Fumarate + H+ + 2-Oxopent-4-enoate  (cytosol)
   Genes: mhpC

4. 2-oxopent-4-enoate hydratase, EC 4.2.1.80
   H2O + 2-Oxopent-4-enoate → 4-Hydroxy-2-oxopentanoate  (cytosol)
   Genes: mhpD

5. 4-hydroxy-2-oxopentanoate aldolase, EC 4.1.2, 4.1.2.n4, 4.1.3.39
   4-Hydroxy-2-oxopentanoate → Acetaldehyde + Pyruvate  (cytosol)
   Genes: mhpE

6. Aldehyde dehydrogenase (acetaldehyde, NAD), EC 1.2.1.3, 1.2.1.5
   Acetaldehyde + H2O + NAD+ → Acetate + 2 H+ + NADH  (cytosol)
   Genes: puuC

7. Aldehyde dehydrogenase (acetaldehyde, NADP), EC 1.2.1.-, 1.2.1.4, 1.2.1.5
   Acetaldehyde + H2O + NADP+ → Acetate + 2 H+ + NADPH  (cytosol)
   Genes: aldB

8. 2-dehydro-3-deoxy-6-phosphogalactonate aldolase, EC 4.1.2.21, 4.1.2.55
   2-Dehydro-3-deoxy-D-galactonate 6-phosphate ⇌ Glyceraldehyde 3-phosphate + Pyruvate  (cytosol)
   Genes: dgoA

9. Tagatose-bisphosphate aldolase, EC 4.1.2.40
   D-Tagatose 1,6-biphosphate ⇌ Dihydroxyacetone phosphate + Glyceraldehyde 3-phosphate  (cytosol)
   Genes: (kbaZ and kbaY) or (gatZ and gatY)

10. L-fuculose 1-phosphate aldolase, EC 4.1.2.17
   L-Fuculose 1-phosphate ⇌ Dihydroxyacetone phosphate + L-Lactaldehyde  (cytosol)
   Genes: ygbL or fucA

11. Glycerol-3-phosphate dehydrogenase (NADP), EC 1.1.1.94
   Glycerol 3-phosphate + NADP+ ⇌ Dihydroxyacetone phosphate + H+ + NADPH  (cytosol)
   Genes: gpsA

12. Rhamnulose-1-phosphate aldolase, EC 4.1.2.19
   L-Rhamnulose 1-phosphate ⇌ Dihydroxyacetone phosphate + L-Lactaldehyde  (cytosol)
   Genes: rhaD

13. Lactaldehyde dehydrogenase, EC 1.2.1.22
   H2O + L-Lactaldehyde + NAD+ → 2 H+ + L-Lactate + NADH  (cytosol)
   Genes: aldA

14. Lacaldehyde reductase (S-propane-1,2-diol forming), EC 1.1.1.77
   H+ + L-Lactaldehyde + NADH ⇌ (S)-Propane-1,2-diol + NAD+  (cytosol)
   Genes: fucO

15. Methylisocitrate lyase, EC 4.1.3.30
   Methylisocitrate ⇌ Pyruvate + Succinate  (cytosol)
   Genes: prpB

16. Propanoyl-CoA: succinate CoA-transferase, EC 2.8.3.1
   Propanoyl-CoA + Succinate → Propionate (n-C3:0) + Succinyl-CoA  (cytosol)
   Genes: scpC

17. Acetate-CoA ligase (ADP-forming), EC 6.2.1.13
   ATP + CoA + Propionate (n-C3:0) → ADP + Phosphate + Propanoyl-CoA  (cytosol)
   Genes: acs

18. 2-methylcitrate synthase, EC 2.3.3.5
   H2O + Oxaloacetate + Propanoyl-CoA → 2-Methylcitrate + CoA + H+  (cytosol)
   Genes: prpC

19. 2-methylcitrate dehydratase, EC 4.2.1.79
   2-Methylcitrate → Cis-2-Methylaconitate + H2O  (cytosol)
   Genes: prpD

20. 2-methylisocitrate dehydratase, EC 4.2.1.99
   Cis-2-Methylaconitate + H2O ⇌ Methylisocitrate  (cytosol)
   Genes: acnB

21. Phosphate acetyltransferase, EC 2.3.1.222, 2.3.1.8
   Phosphate + Propanoyl-CoA → CoA + Propanoyl phosphate  (cytosol)
   Genes: pta

22. Propionate kinase, EC 2.7.2.15
   ADP + Propanoyl phosphate ⇌ ATP + Propionate (n-C3:0)  (cytosol)
   Genes: tdcD

23. Methylmalonyl-CoA mutase
   Succinyl-CoA → (S)-Methylmalonyl-CoA  (cytosol)
   Genes: scpA

24. Methylmalonyl-CoA decarboxylase, EC 4.1.1.41, 4.1.1.9
   H+ + (S)-Methylmalonyl-CoA → CO2 + Propanoyl-CoA  (cytosol)
   Genes: scpB

25. 3-(3-hydroxy-phenyl)propionate hydroxylase, EC 1.14.13.127
   3-(3-hydroxy-phenyl)propionate + H+ + NADH + O2 → 3-(2,3-Dihydroxyphenyl)propanoate + H2O + NAD+  (cytosol)
   Genes: mhpA

26. 2,3-dihydroxypheylpropionate 1,2-dioxygenase, EC 1.13.11.16
   3-(2,3-Dihydroxyphenyl)propanoate + O2 → H+ + 2-Hydroxy-6-oxonona-2,4-diene-1,9-dioate  (cytosol)
   Genes: mhpB

27. 2-hydroxy-6-ketonona-2,4-dienedioic acid hydrolase, EC 3.7.1.14
   H2O + 2-Hydroxy-6-oxonona-2,4-diene-1,9-dioate → H+ + 2-Oxopent-4-enoate + Succinate  (cytosol)
   Genes: mhpC

28. Arabinose-5-phosphate isomerase, EC 5.3.1.13
   D-Ribulose 5-phosphate ⇌ D-Arabinose 5-phosphate  (cytosol)
   Genes: kdsD or gutQ

29. Alpha-amylase
   1,4-alpha-D-glucan → Maltohexaose  (cytosol)
   Genes: amyA

30. Amylomaltase (maltohexaose), EC 2.4.1.25
   Maltose + Maltohexaose → D-Glucose + Maltoheptaose  (cytosol)
   Genes: malQ

31. D-glucose O-acetyltransferase, EC 2.3.1.79
   Acetyl-CoA + D-Glucose ⇌ 6-Acetyl-D-glucose + CoA  (cytosol)
   Genes: maa

32. Xylose isomerase, EC 5.3.1.5
   D-Glucose ⇌ D-Fructose  (cytosol)
   Genes: xylA

33. Hexokinase (D-fructose:ATP), EC 2.7.1.1, 2.7.1.4
   ATP + D-Fructose → ADP + D-Fructose 6-phosphate + H+  (cytosol)
   Genes: mak

34. Allulose 6-phosphate epimerase, EC 5.1.3, 5.1.3.-
   Allulose 6-phosphate ⇌ D-Fructose 6-phosphate  (cytosol)
   Genes: alsE

35. D-fructose 6-phosphate phosphatase
   D-Fructose 6-phosphate + H2O → D-Fructose + Phosphate  (cytosol)
   Genes: ybiV

36. Mannitol-1-phosphate 5-dehydrogenase, EC 1.1.1.17
   D-Mannitol 1-phosphate + NAD+ ⇌ D-Fructose 6-phosphate + H+ + NADH  (cytosol)
   Genes: mtlD

37. Mannose-6-phosphate isomerase, EC 5.3.1.8
   D-Mannose 6-phosphate ⇌ D-Fructose 6-phosphate  (cytosol)
   Genes: manA

38. Sorbitol-6-phosphate dehydrogenase, EC 1.1.1.140
   NAD+ + D-Sorbitol 6-phosphate ⇌ D-Fructose 6-phosphate + H+ + NADH  (cytosol)
   Genes: srlD

39. Maltodextrin glucosidase (maltoheptaose), EC 3.2.1.20
   H2O + Maltoheptaose → D-Glucose + Maltohexaose  (cytosol)
   Genes: malZ

40. Maltodextrin glucosidase (maltohexaose), EC 3.2.1.20
   H2O + Maltohexaose → D-Glucose + Maltopentaose  (cytosol)
   Genes: malZ

41. Amylomaltase (maltopentaose), EC 2.4.1.25
   Maltose + Maltopentaose → D-Glucose + Maltohexaose  (cytosol)
   Genes: malQ

42. Maltodextrin phosphorylase (maltohexaose), EC 2.4.1.1
   Maltohexaose + Phosphate ⇌ D-Glucose 1-phosphate + Maltopentaose  (cytosol)
   Genes: malP

43. Maltodextrin phosphorylase (maltopentaose), EC 2.4.1.1
   Maltopentaose + Phosphate ⇌ D-Glucose 1-phosphate + Maltotetraose  (cytosol)
   Genes: malP

44. Maltodextrin phosphorylase (maltoheptaose), EC 2.4.1.1
   Maltoheptaose + Phosphate ⇌ D-Glucose 1-phosphate + Maltohexaose  (cytosol)
   Genes: malP

45. Phosphoglucomutase, EC 5.4.2.2, 5.4.2.5, 5.4.2.8
   D-Glucose 1-phosphate ⇌ D-Glucose 6-phosphate  (cytosol)
   Genes: yqaB or pgm

46. Fructoselysine phosphate deglycase
   Fructoselysine Phosphate + H2O ⇌ D-Glucose 6-phosphate + L-Lysine  (cytosol)
   Genes: frlB

47. Alpha,alpha-trehalose-phosphate synthase (UDP-forming), EC 2.4.1.15
   D-Glucose 6-phosphate + UDPglucose → H+ + Alpha,alpha'-Trehalose 6-phosphate + UDP  (cytosol)
   Genes: otsA

48. Trehalose-6-phosphate hydrolase, EC 3.2.1.122, 3.2.1.93
   H2O + Alpha,alpha'-Trehalose 6-phosphate → D-Glucose 6-phosphate + D-Glucose  (cytosol)
   Genes: treC

49. Trehalose-phosphatase, EC 3.1.3.12
   H2O + Alpha,alpha'-Trehalose 6-phosphate → Phosphate + Trehalose  (cytosol)
   Genes: otsB

50. Alpha,alpha-trehalase, EC 3.2.1.28
   H2O + Trehalose → 2 D-Glucose  (cytosol)
   Genes: treF

51. UDPglucose--hexose-1-phosphate uridylyltransferase, EC 2.7.7.12
   Alpha-D-Galactose 1-phosphate + UDPglucose ⇌ D-Glucose 1-phosphate + UDPgalactose  (cytosol)
   Genes: galT

52. UDPglucose 4-epimerase, EC 5.1.3.2
   UDPglucose ⇌ UDPgalactose  (cytosol)
   Genes: galE

53. Amylomaltase (maltotetraose), EC 2.4.1.25
   Maltose + Maltotetraose → D-Glucose + Maltopentaose  (cytosol)
   Genes: malQ

54. Maltodextrin glucosidase (maltopentaose), EC 3.2.1.20, 3.2.1.74
   H2O + Maltopentaose → D-Glucose + Maltotetraose  (cytosol)
   Genes: malZ

55. Maltodextrin glucosidase (maltotetraose)
   H2O + Maltotetraose → D-Glucose + Maltotriose  (cytosol)
   Genes: malZ

56. Amylomaltase (maltotriose), EC 2.4.1.25
   Maltose + Maltotriose → D-Glucose + Maltotetraose  (cytosol)
   Genes: malQ

57. Maltodextrin glucosidase (maltotriose), EC 3.2.1.20
   H2O + Maltotriose → D-Glucose + Maltose  (cytosol)
   Genes: malZ

58. Maltose O-acetyltransferase, EC 2.3.1.79
   Acetyl-CoA + Maltose ⇌ Acetyl-maltose + CoA  (cytosol)
   Genes: maa

59. Alpha-amylase (periplasm)
   1,4-alpha-D-glucan → Maltohexaose  (periplasm)
   Genes: malS

60. Arbutin 6-phosphate glucohydrolase, EC 3.2.1.86
   Arbutin 6-phosphate + H2O → D-Glucose 6-phosphate + Hydroquinone  (cytosol)
   Genes: bglA

61. N-acetylmuramate 6-phosphate hydrolase, EC 4.2.1.126
   N-acetylmuramate 6-phosphate + H2O → N-Acetyl-D-glucosamine 6-phosphate + D-Lactate  (cytosol)
   Genes: murQ

62. N-acetylglucosamine-6-phosphate deacetylase, EC 3.5.1.25
   N-Acetyl-D-glucosamine 6-phosphate + H2O → Acetate + D-Glucosamine 6-phosphate  (cytosol)
   Genes: nagA

63. Glucosamine-6-phosphate deaminase, EC 3.5.99.6
   D-Glucosamine 6-phosphate + H2O → D-Fructose 6-phosphate + Ammonium  (cytosol)
   Genes: nagB

64. N-acetylmannosamine 6-phosphate epimerase, EC 5.1.3.9
   N-Acetyl-D-mannosamine 6-phosphate ⇌ N-Acetyl-D-glucosamine 6-phosphate  (cytosol)
   Genes: nanE

65. N-Acetylneuraminate lyase, EC 4.1.3.3
   N-Acetylneuraminate → N-Acetyl-D-mannosamine + Pyruvate  (cytosol)
   Genes: nanA

66. N-acetyl-D-mannosamine kinase, EC 2.7.1.60
   N-Acetyl-D-mannosamine + ATP → N-Acetyl-D-mannosamine 6-phosphate + ADP + H+  (cytosol)
   Genes: nanK

67. Adenosine hydrolase, EC 3.2.2.1, 3.2.2.7, 3.2.2.8
   Adenosine + H2O → Adenine + D-Ribose  (cytosol)
   Genes: rihC

68. Ribokinase, EC 2.7.1.15
   ATP + D-Ribose → ADP + H+ + Alpha-D-Ribose 5-phosphate  (cytosol)
   Genes: rbsK

69. Phosphopentomutase, EC 5.4.2, 5.4.2.2, 5.4.2.7
   Alpha-D-Ribose 1-phosphate ⇌ Alpha-D-Ribose 5-phosphate  (cytosol)
   Genes: yhfW or deoB

70. Ribose 5-phosphate phosphatase
   H2O + Alpha-D-Ribose 5-phosphate → Phosphate + D-Ribose  (cytosol)
   Genes: ybiV

71. Alcohol dehydrogenase (glycerol), EC 1.1.1.21, 1.1.1.72
   D-Glyceraldehyde + H+ + NADH ⇌ Glycerol + NAD+  (cytosol)
   Genes: frmA

72. Glycerol dehydrogenase, EC 1.1.1.6
   Glycerol + NAD+ → Dihydroxyacetone + H+ + NADH  (cytosol)
   Genes: gldA

73. Dihydroxyacetone phosphotransferase, EC 2.7.1.121
   Dihydroxyacetone + Phosphoenolpyruvate → Dihydroxyacetone phosphate + Pyruvate  (cytosol)
   Genes: dhaK and dhaL and dhaM and ptsH and ptsI

74. Glycerol kinase, EC 2.7.1.30
   ATP + Glycerol → ADP + Glycerol 3-phosphate + H+  (cytosol)
   Genes: glpK

75. Glycerol-3-phosphatase, EC 3.1.3.2, 3.1.3.21
   Glycerol 3-phosphate + H2O → Glycerol + Phosphate  (cytosol)
   Genes: ybiV

76. Aldehyde dehydrogenase (phenylacetaldehyde, NAD), EC 1.2.1.39, 1.2.1.5
   H2O + NAD+ + Phenylacetaldehyde ⇌ 2 H+ + NADH + Phenylacetic acid  (cytosol)
   Genes: feaB

77. Phenylacetate-CoA ligase, EC 6.2.1.30
   ATP + CoA + Phenylacetic acid → AMP + Phenylacetyl-CoA + Diphosphate  (cytosol)
   Genes: paaK

78. Ring 1,2-phenylacetyl-CoA epoxidase (NADPH)
   H+ + NADPH + O2 + Phenylacetyl-CoA → H2O + NADP+ + Ring 1,2-epoxyphenylacetyl-CoA  (cytosol)
   Genes: paaA and paaB and paaC and paaD and paaE

79. Ring 1,2-epoxyphenylacetyl-CoA isomerase (oxepin-CoA forming)
   Ring 1,2-epoxyphenylacetyl-CoA ⇌ 2-oxepin-2(3H)-ylideneacetyl-CoA  (cytosol)
   Genes: paaG

80. Oxepin-CoA hydrolase/ 3-oxo-5,6-dehydrosuberyl-CoA semialdehyde dehydrogenase (NADP+)
   2-oxepin-2(3H)-ylideneacetyl-CoA + 2 H2O + NADP+ → 3-oxo-5,6-dehydrosuberyl-CoA + 2 H+ + NADPH  (cytosol)
   Genes: paaZ

81. 3-oxo-5,6-dehydrosuberyl-CoA thiolase, EC 2.3.1.223
   3-oxo-5,6-dehydrosuberyl-CoA + CoA → 2,3-dehydroadipyl-CoA + Acetyl-CoA  (cytosol)
   Genes: paaG and paaJ

82. 2,3-dehydroadipyl-CoA hydratase, EC 4.2.1.17
   2,3-dehydroadipyl-CoA + H2O ⇌ (3S)-3-Hydroxyadipyl-CoA  (cytosol)
   Genes: paaF

83. 3-hydroxyadipyl-CoA dehydrogenase (NAD+), EC 1.1.1.157, 1.1.1.35
   (3S)-3-Hydroxyadipyl-CoA + NAD+ ⇌ H+ + NADH + 3-Oxoadipyl-CoA  (cytosol)
   Genes: paaH

84. 3-oxoadipyl-CoA thiolase, EC 2.3.1.16, 2.3.1.174
   CoA + 3-Oxoadipyl-CoA → Acetyl-CoA + Succinyl-CoA  (cytosol)
   Genes: paaJ

85. Acetyl-CoA:acetoacetyl-CoA transferase, EC 2.8.3.8, 2.8.3.9
   Acetoacetate + Acetyl-CoA → Acetoacetyl-CoA + Acetate  (cytosol)
   Genes: atoD and atoA

86. Acetyl-CoA:butyrate-CoA transferase, EC 2.8.3.8
   Acetyl-CoA + Butyrate (n-C4:0) → Acetate + Butanoyl-CoA  (cytosol)
   Genes: atoD and atoA

87. Acetyl-CoA:hexanoate-CoA transferase, EC 2.8.3.8
   Acetyl-CoA + Hexanoate (n-C6:0) → Acetate + Hexanoyl-CoA (n-C6:0CoA)  (cytosol)
   Genes: atoD and atoA

88. Aldehyde dehydrogenase (propanal, NADP)
   H2O + NADP+ + Propanal → 2 H+ + NADPH + Propionate (n-C3:0)  (cytosol)
   Genes: aldB

89. Aldehyde dehydrogenase (butanal, NAD)
   Butanal + H2O + NAD+ → Butyrate (n-C4:0) + 2 H+ + NADH  (cytosol)

90. Allose kinase, EC 2.7.1.55
   D-Allose + ATP → ADP + D-Allose 6-phosphate + H+  (cytosol)
   Genes: alsK

91. Allose 6-phosphate isomerase, EC 5.3.1.6
   D-Allose 6-phosphate ⇌ Allulose 6-phosphate  (cytosol)
   Genes: rpiB

92. Allantoate amidohydrolase, EC 3.5.3.9
   Allantoate + 2 H+ + 2 H2O → CO2 + 2 Ammonium + (-)-Ureidoglycolate  (cytosol)
   Genes: allC

93. Ureidoglycolate dehydrogenase, EC 1.1.1.154, 1.1.1.350
   NAD+ + (-)-Ureidoglycolate → H+ + NADH + Oxalureate  (cytosol)
   Genes: allD

94. Altronate hydrolase, EC 4.2.1.7
   D-Altronate → 2-Dehydro-3-deoxy-D-gluconate + H2O  (cytosol)
   Genes: uxaA

95. 2-dehydro-3-deoxygluconokinase, EC 2.7.1.178, 2.7.1.45
   2-Dehydro-3-deoxy-D-gluconate + ATP → 2-Dehydro-3-deoxy-D-gluconate 6-phosphate + ADP + H+  (cytosol)
   Genes: kdgK

96. L-arabinose isomerase, EC 5.3.1.4, 5.3.1.5
   L-Arabinose ⇌ L-Ribulose  (cytosol)
   Genes: araA

97. L-ribulokinase (L-ribulose), EC 2.7.1.16
   ATP + L-Ribulose → ADP + H+ + L-Ribulose 5-phosphate  (cytosol)
   Genes: araB

98. L-ribulose-phosphate 4-epimerase, EC 5.1.3.4
   L-Ribulose 5-phosphate ⇌ D-Xylulose 5-phosphate  (cytosol)
   Genes: ulaF or sgbE or araD

99. L-ascorbate 6-phosphate lactonase, EC 3.1.1, 3.1.1.-
   L-ascorbate-6-phosphate + H2O → 3-keto-L-gulonate-6-phosphate + H+  (cytosol)
   Genes: ulaG

100. 3-keto-L-gulonate 6-phosphate decarboxylase, EC 4.1.1.85
   3-keto-L-gulonate-6-phosphate + H+ → CO2 + L-Xylulose 5-phosphate  (cytosol)
   Genes: ulaD or sgbH

101. L-xylulose 5-phosphate 3-epimerase, EC 5.-.-.-, 5.1.3.22
   L-Xylulose 5-phosphate → L-Ribulose 5-phosphate  (cytosol)
   Genes: ulaE

102. Cinnamate dioxygenase, EC 1.14.12.19
   Trans-Cinnamate + H+ + NADH + O2 → Cis-3-(3-carboxyethenyl)-3,5-cyclohexadiene-1,2-diol + NAD+  (cytosol)
   Genes: hcaE and hcaF and hcaC and hcaD

103. 2,3-dihydroxycinnamate dehydrogenase, EC 1.3.1.87
   Cis-3-(3-carboxyethenyl)-3,5-cyclohexadiene-1,2-diol + NAD+ → 2,3-dihydroxicinnamic acid + H+ + NADH  (cytosol)
   Genes: hcaB

104. Cytidine hydrolase, EC 3.2.2.3, 3.2.2.8
   Cytidine + H2O → Cytosine + D-Ribose  (cytosol)
   Genes: rihB or rihA or rihC

105. 2,3-diaminopropionate amonnia lyase, EC 4.3.1.15
   2,3-diaminopropionate + H2O → 2 Ammonium + Pyruvate  (cytosol)
   Genes: ygeX

106. Diacetylchitobiose-6-phosphate hydrolase
   Diacetylchitobiose-6-phosphate + H2O → N-Acetyl-D-glucosamine + N-Acetyl-D-glucosamine 6-phosphate  (cytosol)
   Genes: chbF

107. Dihydropteridine reductase, EC 1.5.1.34
   6,7-Dihydropteridine + 3 H+ + NADPH → NADP+ + 5,6,7,8-tetrahydropteridine  (cytosol)
   Genes: nfsB Closed in the default model.

108. Dihydropteridine reductase (NADH), EC 1.5.1.34
   6,7-Dihydropteridine + 3 H+ + NADH → NAD+ + 5,6,7,8-tetrahydropteridine  (cytosol)
   Genes: nfsB Closed in the default model.

109. 2,5-diketo-D-gluconate reductase
   2,5-diketo-D-gluconate + H+ + NADPH → 2-Dehydro-L-gulonate + NADP+  (cytosol)
   Genes: dkgB or dkgA

110. 2-Dehydro-L-gulonate reductase to gluconate (NADH)
   2-Dehydro-L-gulonate + H+ + NADH → D-Gluconate + NAD+  (cytosol)
   Genes: ghrB

111. 5-dehydro-D-gluconate reductase, EC 1.1.1, 1.1.1.69
   5-Dehydro-D-gluconate + H+ + NADPH ⇌ D-Gluconate + NADP+  (cytosol)
   Genes: idnO

112. Gluconokinase, EC 2.7.1.12
   ATP + D-Gluconate → 6-Phospho-D-gluconate + ADP + H+  (cytosol)
   Genes: idnK or gntK

113. 2-Dehydro-L-gulonate reductase to gluconate (NADPH)
   2-Dehydro-L-gulonate + H+ + NADPH → D-Gluconate + NADP+  (cytosol)
   Genes: ghrB

114. 2-dehydro-L-gulonate reductase (NADH)
   2-Dehydro-L-gulonate + H+ + NADH → L-Idonate + NAD+  (cytosol)
   Genes: ghrB

115. L-idonate 5-dehydrogenase, EC 1.1.1.264, 1.1.1.366
   5-Dehydro-D-gluconate + H+ + NADH ⇌ L-Idonate + NAD+  (cytosol)
   Genes: idnD

116. 2-dehydro-L-gulonate reductase (NADPH)
   2-Dehydro-L-gulonate + H+ + NADPH → L-Idonate + NADP+  (cytosol)
   Genes: ghrB

117. 2,5-diketo-D-gluconate reductase (NADH)
   2,5-diketo-D-gluconate + H+ + NADH → 5-Dehydro-D-gluconate + NAD+  (cytosol)
   Genes: ghrB

118. L-indonate 5-dehydrogenase (NADP), EC 1.1.1.264
   5-Dehydro-D-gluconate + H+ + NADPH → L-Idonate + NADP+  (cytosol)
   Genes: idnD

119. 2,5-diketo-D-gluconate reductase (NADPH), EC 1.1.1, 1.1.1.215
   2,5-diketo-D-gluconate + H+ + NADPH → 5-Dehydro-D-gluconate + NADP+  (cytosol)
   Genes: ghrB

120. 2,3 dioxo-L-gulonate reductase, EC 1.1.1.130
   2,3-Dioxo-L-gulonate + H+ + NADH → 3-Dehydro-L-gulonate + NAD+  (cytosol)
   Genes: yiaK

121. 3-keto-L-gulonate kinase, EC 2.7.1.53
   3-Dehydro-L-gulonate + ATP → 3-keto-L-gulonate-6-phosphate + ADP + H+  (cytosol)
   Genes: lyxK

122. D(-)-tartrate dehydratase, EC 4.2.1.81
   D-tartrate → H2O + Oxaloacetate  (cytosol)
   Genes: fumB

123. L-fucose isomerase, EC 5.3.1.3
   L-Fucose ⇌ L-fuculose  (cytosol)
   Genes: fucI

124. L-fuculokinase, EC 2.7.1.51
   ATP + L-fuculose → ADP + L-Fuculose 1-phosphate + H+  (cytosol)
   Genes: fucK

125. Beta-fructofuranosidase, EC 3.2.1.26
   H2O + Sucrose 6-phosphate → D-Fructose + D-Glucose 6-phosphate  (cytosol)

126. Fructose-1-phosphate kinase, EC 2.7.1.56
   ATP + D-Fructose 1-phosphate → ADP + D-Fructose 1,6-bisphosphate + H+  (cytosol)
   Genes: fruK

127. Fructoselysine 3-epimerase
   Psicoselysine ⇌ Fructoselysine  (cytosol)
   Genes: frlC

128. Fructoselysine Kinase
   ATP + Fructoselysine → ADP + Fructoselysine Phosphate + H+  (cytosol)
   Genes: frlD

129. Glycerol-2-phosphate phosphatase, EC 3.1.3.19
   Glycerol 2-phosphate + H2O → Glycerol + Phosphate  (cytosol)
   Genes: suhB

130. Glycerol 2-phosphate phosphatase (periplasmic), EC 3.1.3.19
   Glycerol 2-phosphate + H2O → Glycerol + Phosphate  (periplasm)
   Genes: aphA

131. Galactarate dehydratase, EC 4.2.1.42
   D-Galactarate → 5-Dehydro-4-deoxy-D-glucarate + H2O  (cytosol)
   Genes: garD

132. 5-dehydro-4-deoxyglucarate aldolase, EC 4.1.2.20
   5-Dehydro-4-deoxy-D-glucarate → 2-Hydroxy-3-oxopropanoate + Pyruvate  (cytosol)
   Genes: garL

133. Hydroxypyruvate isomerase, EC 5.3.1.22
   Hydroxypyruvate ⇌ 2-Hydroxy-3-oxopropanoate  (cytosol)
   Genes: hyi

134. Tartronate semialdehyde reductase, EC 1.1.1, 1.1.1.60
   2-Hydroxy-3-oxopropanoate + H+ + NADH ⇌ (R)-Glycerate + NAD+  (cytosol)
   Genes: glxR or garR

135. L-galactonate oxidoreductase, EC 1.1.1.
   L-Galactonate + NAD+ → H+ + NADH + D-Tagaturonate  (cytosol)
   Genes: lgoD

136. Glucuronate isomerase (D-galacturonate), EC 5.3.1.12
   D-Galacturonate ⇌ D-Tagaturonate  (cytosol)
   Genes: uxaC

137. Tagaturonate reductase, EC 1.1.1.58
   D-Altronate + NAD+ ⇌ H+ + NADH + D-Tagaturonate  (cytosol)
   Genes: uxaB

138. Galactonate dehydratase, EC 4.2.1.140, 4.2.1.6
   D-Galactonate → 2-Dehydro-3-deoxy-D-galactonate + H2O  (cytosol)
   Genes: dgoD

139. 2-dehydro-3-deoxygalactonokinase, EC 2.7.1.178, 2.7.1.58
   2-Dehydro-3-deoxy-D-galactonate + ATP → 2-Dehydro-3-deoxy-D-galactonate 6-phosphate + ADP + H+  (cytosol)
   Genes: dgoK

140. Aldose-1-epimerase, EC 5.1.3.3
   Beta D-Galactose → D-Galactose  (periplasm)
   Genes: galM

141. A-galactosidase (melibiose), EC 3.2.1.22
   H2O + Melibiose → D-Galactose + D-Glucose  (cytosol)
   Genes: melA

142. Galactokinase, EC 2.7.1.6
   ATP + D-Galactose ⇌ ADP + Alpha-D-Galactose 1-phosphate + H+  (cytosol)
   Genes: wcaK or galK

143. Glucarate dehydratase, EC 4.2.1.40
   D-Glucarate → 5-Dehydro-4-deoxy-D-glucarate + H2O  (cytosol)
   Genes: gudX or gudD

144. Galactitol-1-phosphate dehydrogenase, EC 1.1.1.251, 1.1.1.
   Galactitol 1-phosphate + NAD+ ⇌ H+ + NADH + D-Tagatose 6-phosphate  (cytosol)
   Genes: gatD

145. Phosphofructokinase, EC 2.7.1.11, 2.7.1.144, 2.7.1.56
   ATP + D-Tagatose 6-phosphate → ADP + H+ + D-Tagatose 1,6-biphosphate  (cytosol)
   Genes: pfkA

146. Glucuronate isomerase (D-glucuronate), EC 5.3.1.12
   D-Glucuronate ⇌ D-Fructuronate  (cytosol)
   Genes: uxaC

147. Mannonate oxidoreductase, EC 1.1.1.57
   D-Mannonate + NAD+ ⇌ D-Fructuronate + H+ + NADH  (cytosol)
   Genes: uxuB

148. Hydroxypyruvate reductase (NADH), EC 1.1.1.26, 1.1.1.29, 1.1.1.81
   H+ + Hydroxypyruvate + NADH → (R)-Glycerate + NAD+  (cytosol)
   Genes: ghrA or ghrB

149. Hydroxypyruvate reductase (NADPH), EC 1.1.1, 1.1.1.79, 1.1.1.81
   H+ + Hydroxypyruvate + NADPH → (R)-Glycerate + NADP+  (cytosol)
   Genes: ghrA or ghrB

150. B-galactosidase, EC 3.2.1.108, 3.2.1.23
   H2O + Lactose → D-Galactose + D-Glucose  (cytosol)
   Genes: lacZ

151. B-galactosidase, EC 3.2.1.108, 3.2.1.23
   H2O + Lactose → D-Galactose + D-Glucose  (periplasm)
   Genes: bglX

152. Lyxose isomerase, EC 5.3.1.-
   L-Lyxose → L-Xylulose  (cytosol)
   Genes: rhaA

153. L-xylulokinase, EC 2.7.1.53
   ATP + L-Xylulose → ADP + H+ + L-Xylulose 5-phosphate  (cytosol)
   Genes: araB or lyxK

154. Malate decarboxylating oxidoreductase (decarboxylating), EC 1.1.1.83
   D-Malate + NAD+ → CO2 + NADH + Pyruvate  (cytosol)
   Genes: dmlA

155. 2-O-alpha-mannosyl-6-phosphate-D-glycerate hydrolase, EC 3.2.1.170
   H2O + 2(alpha-D-Mannosyl-6-phosphate)-D-glycerate → (R)-Glycerate + D-Mannose 6-phosphate  (cytosol)
   Genes: mngB

156. Mannose 6-phosphate phosphatase
   H2O + D-Mannose 6-phosphate → D-Mannose + Phosphate  (cytosol)
   Genes: ybiV

157. Hexokinase (D-mannose:ATP), EC 2.7.1.1, 2.7.1.7
   ATP + D-Mannose → ADP + H+ + D-Mannose 6-phosphate  (cytosol)

158. Phosphomannomutase, EC 5.4.2.8
   D-Mannose 1-phosphate ⇌ D-Mannose 6-phosphate  (cytosol)
   Genes: cpsG

159. D-mannonate hydrolyase, EC 4.2.1.8
   D-Mannonate → 2-Dehydro-3-deoxy-D-gluconate + H2O  (cytosol)
   Genes: uxuA

160. 2-Oxobutanoate formate lyase, EC 2.3.1, 2.3.1.54
   2-Oxobutanoate + CoA → Formate + Propanoyl-CoA  (cytosol)
   Genes: ((pflA and pflB) and grcA) or (pflA and pflB) or (pflA and tdcE)

161. Formyl-CoA Transferase, EC 2.8.3.16
   Formyl-CoA + Oxalate ⇌ Formate + Oxalyl-CoA  (cytosol)
   Genes: frc

162. Oxalyl-CoA decarboxylase, EC 4.1.1.8
   H+ + Oxalyl-CoA → CO2 + Formyl-CoA  (cytosol)
   Genes: oxc

163. Phosphoglycolate phosphatase, EC 3.1.3.18
   2-Phosphoglycolate + H2O → Glycolate + Phosphate  (cytosol)
   Genes: gph

164. Glycolate oxidase
   Glycolate + Ubiquinone-8 → Glyoxylate + Ubiquinol-8  (cytosol)
   Genes: glcD and glcF and glcE

165. Glycolate oxidase
   Glycolate + Menaquinone 8 → Glyoxylate + Menaquinol 8  (cytosol)
   Genes: glcD and glcF and glcE

166. Glycolate oxidase
   2-Demethylmenaquinone 8 + Glycolate → 2-Demethylmenaquinol 8 + Glyoxylate  (cytosol)
   Genes: glcD and glcF and glcE

167. Phytase (periplasm)
   6 H2O + Myo-Inositol hexakisphosphate → Myo-Inositol + 6 Phosphate  (periplasm)
   Genes: appA

168. Phosphopentomutase 2 (deoxyribose), EC 5.4.2.7
   2-Deoxy-D-ribose 1-phosphate ⇌ 2-Deoxy-D-ribose 5-phosphate  (cytosol)
   Genes: deoB

169. Deoxyribose-phosphate aldolase, EC 4.1.2.4
   2-Deoxy-D-ribose 5-phosphate → Acetaldehyde + Glyceraldehyde 3-phosphate  (cytosol)
   Genes: deoC

170. Phenylpropanoate Dioxygenase, EC 1.14.12.19
   H+ + NADH + O2 + Phenylpropanoate → Cis-3-(3-carboxyethyl)-3,5-cyclohexadiene-1,2-diol + NAD+  (cytosol)
   Genes: hcaE and hcaF and hcaC and hcaD

171. 2,3-dihydroxyphenylpropionate dehydrogenase, EC 1.3.1.87
   Cis-3-(3-carboxyethyl)-3,5-cyclohexadiene-1,2-diol + NAD+ → 3-(2,3-Dihydroxyphenyl)propanoate + H+ + NADH  (cytosol)
   Genes: hcaB

172. Ribose 1-phosphokinase
   ATP + Alpha-D-Ribose 1-phosphate → ADP + H+ + D-Ribose 1,5-bisphosphate  (cytosol)

173. Ribose-1,5-bisphosphokinase, EC 2.7.4.23
   ATP + D-Ribose 1,5-bisphosphate → ADP + 5-Phospho-alpha-D-ribose 1-diphosphate  (cytosol)
   Genes: phnN

174. Ribose 5-phosphate phosphatase
   H2O + Alpha-D-Ribose 5-phosphate → Phosphate + D-Ribose  (periplasm)
   Genes: aphA

175. L-rhamnose isomerase, EC 5.3.1.14
   L-Rhamnose ⇌ L-Rhamnulose  (cytosol)
   Genes: rhaA

176. Rhamnulokinase, EC 2.7.1.5
   ATP + L-Rhamnulose → ADP + H+ + L-Rhamnulose 1-phosphate  (cytosol)
   Genes: rhaB

177. L(+)-tartrate dehydratase, EC 4.2.1.32
   L-tartrate → H2O + Oxaloacetate  (cytosol)
   Genes: ttdA and ttdB

178. Taurine dioxygenase, EC 1.14.11.17
   2-Oxoglutarate + O2 + Taurine → Aminoacetaldehyde + CO2 + H+ + Sulfite + Succinate  (cytosol)
   Genes: tauD

179. Alpha,alpha-trehalase (periplasm), EC 3.2.1.28
   H2O + Trehalose → 2 D-Glucose  (periplasm)
   Genes: treA

180. UDP-N-acetyl-D-galactosamine pyrophosphohydrolase (periplasm), EC 3.6.1.45
   H2O + UDP-N-acetyl-D-galactosamine → N-Acetyl-D-galactosamine 1-phosphate + 2 H+ + UMP  (periplasm)
   Genes: ushA

181. N-acetyl-D-galactosamine 1-phosphatase (periplasm), EC 3.1.3.10
   N-Acetyl-D-galactosamine 1-phosphate + H2O → N-Acetyl-D-galactosamine + Phosphate  (periplasm)

182. UDP-N-acetyl-D-glucosamine pyrophosphohydrolase (periplasm), EC 3.6.1.45
   H2O + UDP-N-acetyl-D-glucosamine → N-Acetyl-D-glucosamine 1-phosphate + 2 H+ + UMP  (periplasm)
   Genes: ushA

183. N-acetyl-D-glucosamine 1-phosphatase (periplasm), EC 3.1.3.10
   N-Acetyl-D-glucosamine 1-phosphate + H2O → N-Acetyl-D-glucosamine + Phosphate  (periplasm)

184. UDPgalactose pyrophosphohydrolase, EC 3.6.1.45
   H2O + UDPgalactose → Alpha-D-Galactose 1-phosphate + 2 H+ + UMP  (periplasm)
   Genes: ushA

185. D-galactose 1-phosphatase, EC 3.1.3.94
   Alpha-D-Galactose 1-phosphate + H2O → D-Galactose + Phosphate  (periplasm)
   Genes: agp

186. UDPglucose pyrophosphohydrolase, EC 3.6.1.45, 3.6.1.8, 3.6.1.9
   H2O + UDPglucose → D-Glucose 1-phosphate + 2 H+ + UMP  (periplasm)
   Genes: ushA

187. UDP-D-glucuronate pyrophosphohydrolase (periplasm)
   H2O + UDP-D-glucuronate → D-Glucuronate 1-phosphate + 2 H+ + UMP  (periplasm)
   Genes: ushA

188. Glucuronate 1-phosphate phosphatase (periplasm)
   D-Glucuronate 1-phosphate + H2O → D-Glucuronate + Phosphate  (periplasm)

189. Uridine hydrolase, EC 3.2.2.3
   H2O + Uridine → D-Ribose + Uracil  (cytosol)
   Genes: rihB or rihA or rihC

190. Xylose isomerase, EC 5.3.1.5
   D-Xylose ⇌ D-Xylulose  (cytosol)
   Genes: xylA

191. Xylulokinase, EC 2.7.1.17
   ATP + D-Xylulose → ADP + H+ + D-Xylulose 5-phosphate  (cytosol)
   Genes: araB or xylB

192. Gamma-glutamyl-gamma aminobutyric acid dehydrogenase, EC 1.2.1.-
   Gamma-glutamyl-gamma-butyraldehyde + H2O + NADP+ ⇌ Gamma-glutamyl-gamma aminobutyric acid + 2 H+ + NADPH  (cytosol)
   Genes: puuC

193. Gamma-glutamyl-gamma-aminobutyric acid hydrolase, EC 3.5.1.94
   Gamma-glutamyl-gamma aminobutyric acid + H2O → 4-Aminobutanoate + L-Glutamate  (cytosol)
   Genes: puuD

194. Gamma glutamyl putrescine synthase, EC 6.3.1.11
   ATP + L-Glutamate + Putrescine → ADP + Gamma-glutamyl-putrescine + H+ + Phosphate  (cytosol)
   Genes: puuA

195. Gamma glutamyl putrescine oxidase
   Gamma-glutamyl-putrescine + H2O + O2 → Gamma-glutamyl-gamma-butyraldehyde + Hydrogen peroxide + Ammonium  (cytosol)
   Genes: puuB

Genes: ghrB, mhpA, lyxK, paaJ, idnO, kdsD, gutQ, amyA, malS, bglA, atoD, atoA, acs, murQ, nanA, rihC, nagA, frmA, feaB, puuC, aldB, alsK, rpiB, allC, alsE, uxaA, malQ, nanE, nanK, araA, ulaG, hcaE, hcaF, hcaC, hcaD, rihB, rihA, ygeX, chbF, dgoK, kdgK, dgoA, paaF, dhaK, dhaL, dhaM, ptsH, ptsI, hcaB, mhpB, nfsB, dkgB, dkgA, yiaK, deoC, fumB, ybiV, fucI, fucK, ygbL, fucA, frc, fruK, frlB, frlC, frlD, suhB, aphA, gpsA, nagB, agp, garD, lgoD, dgoD, wcaK, galK, galM, melA, puuD, puuB, puuA, maa, garL, gudX, gudD, gatD, gldA, glcD, glcF, glcE, glpK, idnK, gntK, uxaC, paaH, mak, mhpC, mhpE, hyi, ghrA, idnD, ulaD, sgbH, lacZ, bglX, aldA, fucO, rhaA, mtlD, dmlA, manA, uxuB, mngB, prpD, prpB, prpC, acnB, malZ, malP, scpB, scpA, uxuA, pflA, pflB, grcA, tdcE, mhpD, oxc, paaZ, paaG, paaA, paaB, paaC, paaD, paaE, paaK, pfkA, gph, yqaB, pgm, appA, cpsG, tdcD, scpC, yhfW, deoB, pta, phnN, rbsK, araB, ulaF, sgbE, araD, rhaB, rhaD, srlD, uxaB, ttdA, ttdB, tauD, kbaZ, kbaY, gatZ, gatY, treC, otsB, otsA, treF, treA, glxR, garR, ushA, galE, galT, allD, ulaE, xylA, xylB